One subsystem of 1776.13 (emmamglass/ProbioticsAndWomensHealth), a genome-scale metabolic model of Mycolicibacterium flavescens: 29 reactions and 24 genes.
The model file names no subsystems; reactions are grouped by the subsystem or pathway that their identifiers have in BiGG, VMH, KEGG or MetaCyc, so a group may be only a fragment of its pathway.
The model names genes by KEGG entries, such as psc:A458_06640. These are probably homologs, not this organism's own genes.

1. glutathione-S-transferase, EC 2.5.1.18
   GSH + 2,3-Epoxyaflatoxin B1 <-> Aflatoxin B1exo-8,9-epoxide-GSH  (cytosol)
   Genes: psc:A458_06640 or app:CAP2UW1_3233 or abs:AZOBR_p1130155 or rme:Rmet_2501 or rse:F504_955 or bbt:BBta_6889 or sye:Syncc9902_1396

2. 1,1-Dichloroethylene-Epoxide:Glutathione S-(Chloroepoxyethyl)Transferase [2-(S-Glutathionyl)Acetyl-Chloride-Forming], EC 2.5.1.18
   2,2-Dichlorooxirane + GSH <-> 2-(S-Glutathionyl)acetyl chloride + Cl- + H+  (cytosol)
   Genes: psc:A458_06640 or app:CAP2UW1_3233 or abs:AZOBR_p1130155 or rme:Rmet_2501 or rse:F504_955 or bbt:BBta_6889 or sye:Syncc9902_1396

3. Trichloroethene:Glutathione S-(1,2-Dichlorovinyl)Transferase, EC 2.5.1.18
   TCE + GSH <-> DCVG + H+ + Cl-  (cytosol)
   Genes: psc:A458_06640 or app:CAP2UW1_3233 or abs:AZOBR_p1130155 or rme:Rmet_2501 or rse:F504_955 or bbt:BBta_6889 or sye:Syncc9902_1396

4. 2-(S-Glutathionyl)Acetyl-Chloride:Glutathione 2-(S-Glutathionyl)Acetyltransferase, EC 2.5.1.18
   GSH + 2-(S-Glutathionyl)acetyl chloride <-> 2-(S-Glutathionyl)acetyl glutathione + H+ + Cl-  (cytosol)
   Genes: psc:A458_06640 or app:CAP2UW1_3233 or abs:AZOBR_p1130155 or rme:Rmet_2501 or rse:F504_955 or bbt:BBta_6889 or sye:Syncc9902_1396

5. Chloroacetyl-Chloride:Glutathione S-Chloroacetyltransferase, EC 2.5.1.18
   Chloroacetyl chloride + GSH <-> S-(2-Chloroacetyl)glutathione + H+ + Cl-  (cytosol)
   Genes: psc:A458_06640 or app:CAP2UW1_3233 or abs:AZOBR_p1130155 or rme:Rmet_2501 or rse:F504_955 or bbt:BBta_6889 or sye:Syncc9902_1396

6. 1-Nitro-5-Hydroxy-6-Glutathionyl-5,6-Dihydronaphthalene Glutathione-Lyase (Epoxide-Forming), EC 2.5.1.18
   1-Nitronaphthalene-5,6-oxide + GSH <-> 1-Nitro-5-hydroxy-6-glutathionyl-5,6-dihydronaphthalene  (cytosol)
   Genes: psc:A458_06640 or app:CAP2UW1_3233 or abs:AZOBR_p1130155 or rme:Rmet_2501 or rse:F504_955 or bbt:BBta_6889 or sye:Syncc9902_1396

7. 1-Nitro-7-Hydroxy-8-Glutathionyl-7,8-Dihydronaphthalene Glutathione-Lyase (Epoxide-Forming), EC 2.5.1.18
   1-Nitronaphthalene-7,8-oxide + GSH <-> 1-Nitro-7-hydroxy-8-glutathionyl-7,8-dihydronaphthalene  (cytosol)
   Genes: psc:A458_06640 or app:CAP2UW1_3233 or abs:AZOBR_p1130155 or rme:Rmet_2501 or rse:F504_955 or bbt:BBta_6889 or sye:Syncc9902_1396

8. 2,3-Dihydro-2-S-Glutathionyl-3-Hydroxy Bromobenzene Glutathione-Lyase (Epoxide-Forming), EC 2.5.1.18
   Bromobenzene-2,3-oxide + GSH <-> 2,3-Dihydro-2-S-glutathionyl-3-hydroxy bromobenzene  (cytosol)
   Genes: psc:A458_06640 or app:CAP2UW1_3233 or abs:AZOBR_p1130155 or rme:Rmet_2501 or rse:F504_955 or bbt:BBta_6889 or sye:Syncc9902_1396

9. (1S)-Hydroxy-(2S)-Glutathionyl-1,2-Dihydronaphthalene Glutathione-Lyase (Epoxide-Forming), EC 2.5.1.18
   (1S,2R)-Naphthalene epoxide + GSH <-> (1S)-Hydroxy-(2S)-glutathionyl-1,2-dihydronaphthalene  (cytosol)
   Genes: psc:A458_06640 or app:CAP2UW1_3233 or abs:AZOBR_p1130155 or rme:Rmet_2501 or rse:F504_955 or bbt:BBta_6889 or sye:Syncc9902_1396

10. S-(2,2-Dichloro-1-Hydroxy)Ethyl-Glutathione 2,2-Dichloroacetaldehyde-Lyase (Glutathione-Forming), EC 2.5.1.18
   2,2-Dichloroacetaldehyde + GSH <-> S-(2,2-Dichloro-1-hydroxy)ethyl glutathione  (cytosol)
   Genes: psc:A458_06640 or app:CAP2UW1_3233 or abs:AZOBR_p1130155 or rme:Rmet_2501 or rse:F504_955 or bbt:BBta_6889 or sye:Syncc9902_1396

11. 4,5-Dihydro-4-Hydroxy-5-S-Glutathionyl-Benzo[A]Pyrene Glutathione-Lyase (Epoxide-Forming), EC 2.5.1.18
   Benzo[a]pyrene-4,5-oxide + GSH <-> 4,5-Dihydro-4-hydroxy-5-S-glutathionyl-benzo[a]pyrene  (cytosol)
   Genes: psc:A458_06640 or app:CAP2UW1_3233 or abs:AZOBR_p1130155 or rme:Rmet_2501 or rse:F504_955 or bbt:BBta_6889 or sye:Syncc9902_1396

12. 2-Bromoacetaldehyde:Glutathione S-(Formylmethyl)Transferase, EC 2.5.1.18
   2-Bromoacetaldehyde + GSH <-> HBr + S-(Formylmethyl)glutathione + H+  (cytosol)
   Genes: psc:A458_06640 or app:CAP2UW1_3233 or abs:AZOBR_p1130155 or rme:Rmet_2501 or rse:F504_955 or bbt:BBta_6889 or sye:Syncc9902_1396

13. 1,2-Dibromoethane:Glutathione Ethylenetransferase, EC 2.5.1.18
   1,2-Dibromoethane + GSH <-> Glutathione episulfonium ion + H+ + 2 HBr  (cytosol)
   Genes: psc:A458_06640 or app:CAP2UW1_3233 or abs:AZOBR_p1130155 or rme:Rmet_2501 or rse:F504_955 or bbt:BBta_6889 or sye:Syncc9902_1396

14. (1R)-Glutathionyl-(2R)-Hydroxy-1,2-Dihydronaphthalene Glutathione-Lyase (Epoxide-Forming), EC 2.5.1.18
   GSH + (1S,2R)-Naphthalene epoxide <-> (1R)-Glutathionyl-(2R)-hydroxy-1,2-dihydronaphthalene  (cytosol)
   Genes: psc:A458_06640 or app:CAP2UW1_3233 or abs:AZOBR_p1130155 or rme:Rmet_2501 or rse:F504_955 or bbt:BBta_6889 or sye:Syncc9902_1396

15. 3,4-Dihydro-3-Hydroxy-4-S-Glutathionyl Bromobenzene Glutathione-Lyase (Epoxide-Forming), EC 2.5.1.18
   Bromobenzene-3,4-oxide + GSH <-> 3,4-Dihydro-3-hydroxy-4-S-glutathionyl bromobenzene  (cytosol)
   Genes: psc:A458_06640 or app:CAP2UW1_3233 or abs:AZOBR_p1130155 or rme:Rmet_2501 or rse:F504_955 or bbt:BBta_6889 or sye:Syncc9902_1396

16. 1-Nitro-5-Glutathionyl-6-Hydroxy-5,6-Dihydronaphthalene Glutathione-Lyase (Epoxide-Forming), EC 2.5.1.18
   GSH + 1-Nitronaphthalene-5,6-oxide <-> 1-Nitro-5-glutathionyl-6-hydroxy-5,6-dihydronaphthalene  (cytosol)
   Genes: psc:A458_06640 or app:CAP2UW1_3233 or abs:AZOBR_p1130155 or rme:Rmet_2501 or rse:F504_955 or bbt:BBta_6889 or sye:Syncc9902_1396

17. (1R)-Hydroxy-(2R)-Glutathionyl-1,2-Dihydronaphthalene Glutathione-Lyase (Epoxide-Forming), EC 2.5.1.18
   (1R,2S)-Naphthalene epoxide + GSH <-> (1R)-Hydroxy-(2R)-glutathionyl-1,2-dihydronaphthalene  (cytosol)
   Genes: psc:A458_06640 or app:CAP2UW1_3233 or abs:AZOBR_p1130155 or rme:Rmet_2501 or rse:F504_955 or bbt:BBta_6889 or sye:Syncc9902_1396

18. 1-Nitro-7-Glutathionyl-8-Hydroxy-7,8-Dihydronaphthalene Glutathione-Lyase (Epoxide-Forming), EC 2.5.1.18
   GSH + 1-Nitronaphthalene-7,8-oxide <-> 1-Nitro-7-glutathionyl-8-hydroxy-7,8-dihydronaphthalene  (cytosol)
   Genes: psc:A458_06640 or app:CAP2UW1_3233 or abs:AZOBR_p1130155 or rme:Rmet_2501 or rse:F504_955 or bbt:BBta_6889 or sye:Syncc9902_1396

19. bromobenzene-3,4-oxide hydrolase, EC 3.3.2.9
   H2O + Bromobenzene-3,4-oxide <-> Bromobenzene-3,4-dihydrodiol  (cytosol)
   Genes: fal:FRAAL3740 or bcl:ABC1387

20. (1R,2S)-naphthalene 1,2-oxide hydrolase, EC 3.3.2.9
   H2O + (1R,2S)-Naphthalene epoxide <-> trans-1,2-Dihydronaphthalene-1,2-diol  (cytosol)
   Genes: fal:FRAAL3740 or bcl:ABC1387

21. epoxide hydrolase, EC 3.3.2.9
   H2O + 2,3-Epoxyaflatoxin B1 <-> Aflatoxin B1 diol  (cytosol)
   Genes: fal:FRAAL3740 or bcl:ABC1387

22. microsomal epoxide hydrolase, EC 3.3.2.9
   1a,11b-Dihydro-4,9-dimethylbenz[a]anthra[3,4-b]oxirene + H2O <-> trans-3,4-Dihydro-3,4-dihydroxy-7,12-dimethylbenz[a]anthracene  (cytosol)
   Genes: fal:FRAAL3740 or bcl:ABC1387

23. (1S,2R)-naphthalene 1,2-oxide hydrolase, EC 3.3.2.9
   H2O + (1S,2R)-Naphthalene epoxide <-> 1,2-Dihydronaphthalene-1,2-diol  (cytosol)
   Genes: fal:FRAAL3740 or bcl:ABC1387

24. benzo[a]pyrene-7,8-oxide hydrolase, EC 3.3.2.9
   Benzo[a]pyrene-7,8-oxide + H2O <-> Benzo[a]pyrene-cis-7,8-dihydrodiol  (cytosol)
   Genes: fal:FRAAL3740 or bcl:ABC1387

25. 7,8-dihydro-7-hydroxy-8-S-glutathionyl-benzo[a]pyrene hydrolase, EC 2.5.1.18
   Benzo[a]pyrene-cis-7,8-dihydrodiol + GSH <-> 7,8-Dihydro-7-hydroxy-8-S-glutathionyl-benzo[a]pyrene + H2O  (cytosol)
   Genes: psc:A458_06640 or app:CAP2UW1_3233 or abs:AZOBR_p1130155 or rme:Rmet_2501 or rse:F504_955 or bbt:BBta_6889 or sye:Syncc9902_1396

26. 1-nitronaphthalene-5,6-oxide hydrolase, EC 3.3.2.9
   H2O + 1-Nitronaphthalene-5,6-oxide <-> 1,2-Dihydro-5-nitro-1,2-naphthalenediol  (cytosol)
   Genes: fal:FRAAL3740 or bcl:ABC1387

27. microsomal epoxide hydrolase, EC 3.3.2.9
   7,12-Dimethylbenz[a]anthracene 5,6-oxide + H2O <-> trans-5,6-Dihydro-5,6-dihydroxy-7,12-dimethylbenz[a]anthracene  (cytosol)
   Genes: fal:FRAAL3740 or bcl:ABC1387

28. bromobenzene-2,3-oxide hydrolase, EC 3.3.2.9
   H2O + Bromobenzene-2,3-oxide <-> Bromobenzene-2,3-dihydrodiol  (cytosol)
   Genes: fal:FRAAL3740 or bcl:ABC1387

29. Trichloroethanol:NAD+ oxidoreductase, EC 1.1.1.1
   Chloral hydrate + NADH + H+ <-> Trichloroethanol + H2O + NAD  (cytosol)
   Genes: msg:MSMEI_3826 or mdx:BTO20_12475 or bxe:Bxe_B2518 or mshg:MSG_02634 or esi:Exig_1536 or bts:Btus_1061 or fal:FRAAL5274 or bxe:Bxe_B2357 or mgro:FZ046_08955 or mphl:MPHLCCUG_00648 or msm:MSMEG_6616 or mhas:MHAS_03650 or msm:MSMEG_0127 or mtua:CSH63_14830 or gom:D7316_00146

Subsystem: Metabolism of xenobiotics by cytochrome P450